Fatty acid degradation in Escherichia coli O104:H4 (strain 2009EL-2071)
Subsystem of Path2Models BMID000000142597, a genome-scale metabolic model of Escherichia coli O104:H4 (strain 2009EL-2071). It holds 34 reactions and 14 genes.
The model assigns no subsystems; reactions are grouped by the KEGG pathway of their KEGG reaction, so a group may be only a fragment of its pathway. Arrows are two-way because the pipeline did not curate directions.

1. Palmitoyl-CoA:oxygen 2-oxidoreductase, EC 1.3.3.6, 1.3.8.7, 1.3.8.8, 1.3.8.9, 1.3.99.-, 1.3.99.13, 1.3.99.3
   H(+) + palmitoyl-CoA + FAD <=> H(+) + FADH2 + (E)-hexadec-2-enoyl-CoA  (intracellular)
   Genes: O3O_05025
   KEGG R01279

2. (S)-3-Hydroxyhexadecanoyl-CoA hydro-lyase, EC 4.2.1.17, 4.2.1.74
   H2O + (E)-hexadec-2-enoyl-CoA <=> (S)-3-hydroxypalmitoyl-CoA  (intracellular)
   Genes: O3O_00700 or O3O_12125 or O3O_17845
   KEGG R04738

3. (S)-3-Hydroxyhexadecanoyl-CoA:NAD+ oxidoreductase, EC 1.1.1.211, 1.1.1.35
   H(+) + NADH(2-) + 3-oxopalmitoyl-CoA(4-) <=> NAD(+) + (S)-3-hydroxypalmitoyl-CoA  (intracellular)
   Genes: O3O_00700 or O3O_17845
   KEGG R04737

4. (S)-3-Hydroxybutanoyl-CoA:NAD+ oxidoreductase, EC 1.1.1.157, 1.1.1.211, 1.1.1.35
   H(+) + NADH(2-) + acetoacetyl-CoA(4-) <=> (S)-3-hydroxybutanoyl-CoA(4-) + NAD(+)  (intracellular)
   Genes: O3O_00700 or O3O_17845 or O3O_12135
   KEGG R01975

5. (S)-3-Hydroxybutanoyl-CoA hydro-lyase, EC 4.2.1.-, 4.2.1.116, 4.2.1.17, 4.2.1.55
   H2O + crotonoyl-CoA(4-) <=> (S)-3-hydroxybutanoyl-CoA(4-)  (intracellular)
   Genes: O3O_00700 or O3O_12125 or O3O_17845
   KEGG R03026

6. (S)-3-Hydroxybutanoyl-CoA 3-epimerase, EC 5.1.2.3
   (R)-3-hydroxybutanoyl-CoA(4-) <=> (S)-3-hydroxybutanoyl-CoA(4-)  (intracellular)
   Genes: O3O_00700 or O3O_17845
   KEGG R03276

7. (S)-hydroxyhexanoyl-CoA:NAD+ oxidoreductase, EC 1.1.1.211, 1.1.1.35
   H(+) + NADH(2-) + 3-oxohexanoyl-CoA <=> (S)-3-hydroxyhexanoyl-CoA + NAD(+)  (intracellular)
   Genes: O3O_00700 or O3O_17845
   KEGG R04748

8. (S)-Hydroxyhexanoyl-CoA hydro-lyase, EC 4.2.1.-, 4.2.1.17, 4.2.1.74
   H2O + trans-hex-2-enoyl-CoA <=> (S)-3-hydroxyhexanoyl-CoA  (intracellular)
   Genes: O3O_00700 or O3O_12125 or O3O_17845
   KEGG R04749

9. (S)-hydroxyoctanoyl-CoA:NAD+ oxidoreductase, EC 1.1.1.211, 1.1.1.35
   H(+) + NADH(2-) + 3-oxooctanoyl-CoA <=> (S)-3-hydroxyoctanoyl-CoA + NAD(+)  (intracellular)
   Genes: O3O_00700 or O3O_17845
   KEGG R04745

10. (S)-Hydroxyoctanoyl-CoA hydro-lyase, EC 4.2.1.17, 4.2.1.74
   H2O + trans-oct-2-enoyl-CoA <=> (S)-3-hydroxyoctanoyl-CoA  (intracellular)
   Genes: O3O_00700 or O3O_12125 or O3O_17845
   KEGG R04746

11. (S)-hydroxydecanoyl-CoA:NAD+ oxidoreductase, EC 1.1.1.211, 1.1.1.35
   H(+) + NADH(2-) + 3-oxodecanoyl-CoA <=> (S)-3-hydroxydecanoyl-CoA + NAD(+)  (intracellular)
   Genes: O3O_00700 or O3O_17845
   KEGG R04743

12. (S)-Hydroxydecanoyl-CoA hydro-lyase, EC 4.2.1.17, 4.2.1.74
   H2O + trans-dec-2-enoyl-CoA <=> (S)-3-hydroxydecanoyl-CoA  (intracellular)
   Genes: O3O_00700 or O3O_12125 or O3O_17845
   KEGG R04744

13. (S)-3-hydroxydodecanoyl-CoA:NAD+ oxidoreductase, EC 1.1.1.211, 1.1.1.35
   H(+) + NADH(2-) + 3-oxolauroyl-CoA <=> (S)-3-hydroxylauroyl-CoA + NAD(+)  (intracellular)
   Genes: O3O_00700 or O3O_17845
   KEGG R04741

14. (S)-3-Hydroxydodecanoyl-CoA hydro-lyase, EC 4.2.1.17, 4.2.1.74
   H2O + trans-dodec-2-enoyl-CoA(4-) <=> (S)-3-hydroxylauroyl-CoA  (intracellular)
   Genes: O3O_00700 or O3O_12125 or O3O_17845
   KEGG R04170

15. primary_alcohol:NAD+ oxidoreductase, EC 1.1.1.1, 1.1.1.71
   H(+) + NADH(2-) + aldehyde <=> NAD(+) + a primary alcohol  (intracellular)
   Genes: O3O_05600 or O3O_11175 or O3O_12525 or O3O_24770
   KEGG R00623, R07326

16. (S)-3-Hydroxytetradecanoyl-CoA:NAD+ oxidoreductase, EC 1.1.1.211, 1.1.1.35
   H(+) + NADH(2-) + 3-oxotetradecanoyl-CoA <=> (S)-3-hydroxytetradecanoyl-CoA + NAD(+)  (intracellular)
   Genes: O3O_00700 or O3O_17845
   KEGG R04739

17. (S)-3-Hydroxytetradecanoyl-CoA hydro-lyase, EC 4.2.1.17, 4.2.1.74
   H2O + trans-tetradec-2-enoyl-CoA <=> (S)-3-hydroxytetradecanoyl-CoA  (intracellular)
   Genes: O3O_00700 or O3O_12125 or O3O_17845
   KEGG R04740

18. rubredoxin:NAD+ oxidoreductase, EC 1.18.1.1, 1.18.1.3, 1.18.1.4
   H(+) + 2 a reduced rubredoxin + NAD(+) <=> NADH(2-) + 2 an oxidized rubredoxin  (intracellular)
   Genes: O3O_18945
   KEGG R02000

19. Decanoyl-CoA:(acceptor) 2,3-oxidoreductase, EC 1.3.3.6, 1.3.8.7, 1.3.8.8, 1.3.99.-, 1.3.99.13, 1.3.99.3
   H(+) + FADH2 + trans-dec-2-enoyl-CoA <=> H(+) + decanoyl-CoA + FAD  (intracellular)
   Genes: O3O_05025
   KEGG R04754

20. Decanoyl-CoA:acetyl-CoA C-acyltransferase, EC 2.3.1.155, 2.3.1.16, 2.3.1.9
   CoA + 3-oxolauroyl-CoA <=> acetyl-CoA(4-) + decanoyl-CoA  (intracellular)
   Genes: O3O_17850
   KEGG R04742

21. butanoyl-CoA:acetyl-CoA C-butanoyltransferase, EC 2.3.1.155, 2.3.1.16, 2.3.1.9
   CoA + 3-oxohexanoyl-CoA <=> acetyl-CoA(4-) + butanoyl-CoA  (intracellular)
   Genes: O3O_20360 or O3O_17850
   KEGG R01177

22. Hexanoyl-CoA:acetyl-CoA C-acyltransferase, EC 2.3.1.155, 2.3.1.16, 2.3.1.9
   CoA + 3-oxooctanoyl-CoA <=> acetyl-CoA(4-) + hexanoyl-CoA  (intracellular)
   Genes: O3O_17850
   KEGG R04747

23. Octanoyl-CoA:acetyl-CoA C-acyltransferase, EC 2.3.1.155, 2.3.1.16, 2.3.1.9
   CoA + 3-oxodecanoyl-CoA <=> acetyl-CoA(4-) + octanoyl-CoA(4-)  (intracellular)
   Genes: O3O_17850
   KEGG R03778

24. Lauroyl-CoA:acetyl-CoA C-acyltransferase, EC 2.3.1.155, 2.3.1.16, 2.3.1.9
   CoA + 3-oxotetradecanoyl-CoA <=> acetyl-CoA(4-) + lauroyl-CoA(4-)  (intracellular)
   Genes: O3O_17850
   KEGG R03858

25. myristoyl-CoA:acetylCoA C-myristoyltransferase, EC 2.3.1.155, 2.3.1.16, 2.3.1.9
   CoA + 3-oxopalmitoyl-CoA(4-) <=> acetyl-CoA(4-) + myristoyl-CoA(4-)  (intracellular)
   Genes: O3O_17850
   KEGG R03991

26. Acetyl-CoA:acetyl-CoA C-acetyltransferase, EC 2.3.1.16, 2.3.1.9
   CoA + acetoacetyl-CoA(4-) <=> 2 acetyl-CoA(4-)  (intracellular)
   Genes: O3O_20360
   KEGG R00238

27. Tetradecanoyl-CoA:(acceptor) 2,3-oxidoreductase, EC 1.3.3.6, 1.3.8.7, 1.3.8.8, 1.3.8.9, 1.3.99.-, 1.3.99.13, 1.3.99.3
   H(+) + myristoyl-CoA(4-) + FAD <=> H(+) + FADH2 + trans-tetradec-2-enoyl-CoA  (intracellular)
   Genes: O3O_05025
   KEGG R03990

28. Lauroyl-CoA:(acceptor) 2,3-oxidoreductase, EC 1.3.3.6, 1.3.8.7, 1.3.8.8, 1.3.99.-, 1.3.99.13, 1.3.99.3
   H(+) + lauroyl-CoA(4-) + FAD <=> H(+) + FADH2 + trans-dodec-2-enoyl-CoA(4-)  (intracellular)
   Genes: O3O_05025
   KEGG R03857

29. Octanoyl-CoA:oxygen 2-oxidoreductase, EC 1.3.3.6, 1.3.8.7, 1.3.8.8, 1.3.99.-, 1.3.99.13, 1.3.99.3
   H(+) + octanoyl-CoA(4-) + FAD <=> H(+) + FADH2 + trans-oct-2-enoyl-CoA  (intracellular)
   Genes: O3O_05025
   KEGG R03777

30. Hexanoyl-CoA:(acceptor) 2,3-oxidoreductase, EC 1.3.3.6, 1.3.8.1, 1.3.8.7, 1.3.8.8, 1.3.99.-, 1.3.99.13, 1.3.99.2, 1.3.99.3
   H(+) + FADH2 + trans-hex-2-enoyl-CoA <=> H(+) + hexanoyl-CoA + FAD  (intracellular)
   Genes: O3O_05025
   KEGG R04751

31. Butanoyl-CoA:oxygen 2-oxidoreductase, EC 1.3.3.6, 1.3.8.1, 1.3.8.7, 1.3.99.-, 1.3.99.2, 1.3.99.3
   H(+) + crotonoyl-CoA(4-) + FADH2 <=> H(+) + butanoyl-CoA + FAD  (intracellular)
   Genes: O3O_05025
   KEGG R01175

32. Long-chain-fatty-acid:[acyl-carrier-protein] ligase (AMP-forming), EC 6.2.1.20
   ATP + oleate + holo-[acyl-carrier protein] <=> diphosphate(3-) + AMP + acyl-[acyl-carrier protein]  (intracellular)
   Genes: O3O_20320
   KEGG R01406

33. Palmitate:CoA ligase (AMP-forming), EC 6.2.1.12, 6.2.1.3
   diphosphate(3-) + AMP + palmitoyl-CoA <=> palmitate + CoA + ATP  (intracellular)
   Genes: O3O_14700
   KEGG R01280

34. cis,cis-3,6-Dodecadienoyl-CoA delta3-cis-delta2-trans-isomerase, EC 5.3.3.8
   trans,cis-Lauro-2,6-dienoyl-CoA <=> cis,cis-3,6-Dodecadienoyl-CoA  (intracellular)
   Genes: O3O_00700 or O3O_17845
   KEGG R04756

Genes: O3O_05025, O3O_00700, O3O_17845, O3O_12135, O3O_12125, O3O_20320, O3O_20360, O3O_17850, O3O_05600, O3O_11175, O3O_12525, O3O_24770, O3O_14700, O3O_18945